# Metabolic pathways - Vicia villosa (hairy vetch) (part 1 of 10)
KEGG pathway vvo01100
Organism: Vicia villosa (hairy vetch) (Eukaryotes > Plants > Eudicots > Pea family)
Genes are placed on KEGG's reference pathway by orthology. The organism may not use every step.
Class: Pathway map

[beta-Oxidation (module M00087, complete in this genome)]
1. Palmitoyl-CoA <=> trans-Hexadec-2-enoyl-CoA. Palmitoyl-CoA + FAD <=> trans-Hexadec-2-enoyl-CoA + FADH2 (R01279, EC 1.3.3.6, 1.3.8.7). Catalysed by acyl-CoA oxidase: 131602354, 131603210, 131609381, 131629437, 131630971, 131632138, 131635350, 131637977, 131652357; acyl-CoA dehydrogenase: 131595223.
2. trans-Hexadec-2-enoyl-CoA <=> (S)-3-Hydroxyhexadecanoyl-CoA. (S)-3-Hydroxyhexadecanoyl-CoA <=> trans-Hexadec-2-enoyl-CoA + H2O (R04738, EC 4.2.1.17). Catalysed by enoyl-CoA hydratase: 131630891, 131660832; enoyl-CoA hydratase/3-hydroxyacyl-CoA dehydrogenase: 131636678, 131637337.
3. (S)-3-Hydroxyhexadecanoyl-CoA <=> 3-Oxopalmitoyl-CoA. (S)-3-Hydroxyhexadecanoyl-CoA + NAD+ <=> 3-Oxopalmitoyl-CoA + NADH + H+ (R04737, EC 1.1.1.211, 1.1.1.35). Catalysed by enoyl-CoA hydratase/3-hydroxyacyl-CoA dehydrogenase: 131636678, 131637337.
4. 3-Oxopalmitoyl-CoA <=> Tetradecanoyl-CoA + Acetyl-CoA. Tetradecanoyl-CoA + Acetyl-CoA <=> CoA + 3-Oxopalmitoyl-CoA (R03991, EC 2.3.1.16). Catalysed by acetyl-CoA acyltransferase 1: 131595855, 131633430.
5. Tetradecanoyl-CoA <=> trans-Tetradec-2-enoyl-CoA. Tetradecanoyl-CoA + FAD <=> trans-Tetradec-2-enoyl-CoA + FADH2 (R03990, EC 1.3.3.6, 1.3.8.7). Catalysed by acyl-CoA oxidase: 131602354, 131603210, 131609381, 131629437, 131630971, 131632138, 131635350, 131637977, 131652357; acyl-CoA dehydrogenase: 131595223.
6. trans-Tetradec-2-enoyl-CoA <=> (S)-3-Hydroxytetradecanoyl-CoA. (S)-3-Hydroxytetradecanoyl-CoA <=> trans-Tetradec-2-enoyl-CoA + H2O (R04740, EC 4.2.1.17). Catalysed by enoyl-CoA hydratase: 131630891, 131660832; enoyl-CoA hydratase/3-hydroxyacyl-CoA dehydrogenase: 131636678, 131637337.
7. (S)-3-Hydroxytetradecanoyl-CoA <=> 3-Oxotetradecanoyl-CoA. (S)-3-Hydroxytetradecanoyl-CoA + NAD+ <=> 3-Oxotetradecanoyl-CoA + NADH (R04739, EC 1.1.1.211, 1.1.1.35). Catalysed by enoyl-CoA hydratase/3-hydroxyacyl-CoA dehydrogenase: 131636678, 131637337.
8. 3-Oxotetradecanoyl-CoA <=> Lauroyl-CoA + Acetyl-CoA. Lauroyl-CoA + Acetyl-CoA <=> CoA + 3-Oxotetradecanoyl-CoA (R03858, EC 2.3.1.16). Catalysed by acetyl-CoA acyltransferase 1: 131595855, 131633430.
9. Lauroyl-CoA <=> 2-trans-Dodecenoyl-CoA. Lauroyl-CoA + FAD <=> 2-trans-Dodecenoyl-CoA + FADH2 (R03857, EC 1.3.3.6, 1.3.8.7). Catalysed by acyl-CoA oxidase: 131602354, 131603210, 131609381, 131629437, 131630971, 131632138, 131635350, 131637977, 131652357; acyl-CoA dehydrogenase: 131595223.
10. 2-trans-Dodecenoyl-CoA <=> (S)-3-Hydroxydodecanoyl-CoA. (S)-3-Hydroxydodecanoyl-CoA <=> 2-trans-Dodecenoyl-CoA + H2O (R04170, EC 4.2.1.17). Catalysed by enoyl-CoA hydratase: 131630891, 131660832; enoyl-CoA hydratase/3-hydroxyacyl-CoA dehydrogenase: 131636678, 131637337.
11. (S)-3-Hydroxydodecanoyl-CoA <=> 3-Oxododecanoyl-CoA. (S)-3-Hydroxydodecanoyl-CoA + NAD+ <=> 3-Oxododecanoyl-CoA + NADH + H+ (R04741, EC 1.1.1.211, 1.1.1.35). Catalysed by enoyl-CoA hydratase/3-hydroxyacyl-CoA dehydrogenase: 131636678, 131637337.
12. 3-Oxododecanoyl-CoA <=> Decanoyl-CoA + Acetyl-CoA. Decanoyl-CoA + Acetyl-CoA <=> CoA + 3-Oxododecanoyl-CoA (R04742, EC 2.3.1.16). Catalysed by acetyl-CoA acyltransferase 1: 131595855, 131633430.
13. Decanoyl-CoA <=> trans-Dec-2-enoyl-CoA. Decanoyl-CoA + FAD <=> trans-Dec-2-enoyl-CoA + FADH2 (R04754, EC 1.3.3.6, 1.3.8.7). Catalysed by acyl-CoA oxidase: 131602354, 131603210, 131609381, 131629437, 131630971, 131632138, 131635350, 131637977, 131652357; acyl-CoA dehydrogenase: 131595223.
14. trans-Dec-2-enoyl-CoA <=> (S)-Hydroxydecanoyl-CoA. (S)-Hydroxydecanoyl-CoA <=> trans-Dec-2-enoyl-CoA + H2O (R04744, EC 4.2.1.17). Catalysed by enoyl-CoA hydratase: 131630891, 131660832; enoyl-CoA hydratase/3-hydroxyacyl-CoA dehydrogenase: 131636678, 131637337.
15. (S)-Hydroxydecanoyl-CoA <=> 3-Oxodecanoyl-CoA. (S)-Hydroxydecanoyl-CoA + NAD+ <=> 3-Oxodecanoyl-CoA + NADH + H+ (R04743, EC 1.1.1.211, 1.1.1.35). Catalysed by enoyl-CoA hydratase/3-hydroxyacyl-CoA dehydrogenase: 131636678, 131637337.
16. 3-Oxodecanoyl-CoA <=> Octanoyl-CoA + Acetyl-CoA. Octanoyl-CoA + Acetyl-CoA <=> CoA + 3-Oxodecanoyl-CoA (R03778, EC 2.3.1.16). Catalysed by acetyl-CoA acyltransferase 1: 131595855, 131633430.
17. Octanoyl-CoA <=> trans-Oct-2-enoyl-CoA. Octanoyl-CoA + FAD <=> trans-Oct-2-enoyl-CoA + FADH2 (R03777, EC 1.3.3.6, 1.3.8.7). Catalysed by acyl-CoA oxidase: 131602354, 131603210, 131609381, 131629437, 131630971, 131632138, 131635350, 131637977, 131652357; acyl-CoA dehydrogenase: 131595223.
18. trans-Oct-2-enoyl-CoA <=> (S)-3-Hydroxyoctanoyl-CoA. (S)-3-Hydroxyoctanoyl-CoA <=> trans-Oct-2-enoyl-CoA + H2O (R04746, EC 4.2.1.17). Catalysed by enoyl-CoA hydratase: 131630891, 131660832; enoyl-CoA hydratase/3-hydroxyacyl-CoA dehydrogenase: 131636678, 131637337.
19. (S)-3-Hydroxyoctanoyl-CoA <=> 3-Oxooctanoyl-CoA. (S)-3-Hydroxyoctanoyl-CoA + NAD+ <=> 3-Oxooctanoyl-CoA + NADH + H+ (R04745, EC 1.1.1.211, 1.1.1.35). Catalysed by enoyl-CoA hydratase/3-hydroxyacyl-CoA dehydrogenase: 131636678, 131637337.
20. 3-Oxooctanoyl-CoA <=> Hexanoyl-CoA + Acetyl-CoA. Hexanoyl-CoA + Acetyl-CoA <=> CoA + 3-Oxooctanoyl-CoA (R04747, EC 2.3.1.16). Catalysed by acetyl-CoA acyltransferase 1: 131595855, 131633430.
21. Hexanoyl-CoA <=> trans-Hex-2-enoyl-CoA. Hexanoyl-CoA + FAD <=> trans-Hex-2-enoyl-CoA + FADH2 (R04751, EC 1.3.3.6, 1.3.8.7). Catalysed by acyl-CoA oxidase: 131602354, 131603210, 131609381, 131629437, 131630971, 131632138, 131635350, 131637977, 131652357; acyl-CoA dehydrogenase: 131595223.
22. trans-Hex-2-enoyl-CoA <=> (S)-Hydroxyhexanoyl-CoA. (S)-Hydroxyhexanoyl-CoA <=> trans-Hex-2-enoyl-CoA + H2O (R04749, EC 4.2.1.17). Catalysed by enoyl-CoA hydratase: 131630891, 131660832; enoyl-CoA hydratase/3-hydroxyacyl-CoA dehydrogenase: 131636678, 131637337.
23. (S)-Hydroxyhexanoyl-CoA <=> 3-Oxohexanoyl-CoA. (S)-Hydroxyhexanoyl-CoA + NAD+ <=> 3-Oxohexanoyl-CoA + NADH + H+ (R04748, EC 1.1.1.211, 1.1.1.35). Catalysed by enoyl-CoA hydratase/3-hydroxyacyl-CoA dehydrogenase: 131636678, 131637337.
24. 3-Oxohexanoyl-CoA <=> Butanoyl-CoA + Acetyl-CoA. Acetyl-CoA + Butanoyl-CoA <=> CoA + 3-Oxohexanoyl-CoA (R01177, EC 2.3.1.16, 2.3.1.9). Catalysed by acetyl-CoA C-acetyltransferase: 131617737, 131626326, 131661624; acetyl-CoA acyltransferase 1: 131595855, 131633430.
25. Butanoyl-CoA <=> Crotonoyl-CoA. Butanoyl-CoA + FAD <=> FADH2 + Crotonoyl-CoA (R01175, EC 1.3.3.6, 1.3.8.7). Catalysed by acyl-CoA oxidase: 131602354, 131603210, 131609381, 131629437, 131630971, 131632138, 131635350, 131637977, 131652357; acyl-CoA dehydrogenase: 131595223.
26. Crotonoyl-CoA <=> (S)-3-Hydroxybutanoyl-CoA. (S)-3-Hydroxybutanoyl-CoA <=> Crotonoyl-CoA + H2O (R03026, EC 4.2.1.17). Catalysed by enoyl-CoA hydratase: 131630891, 131660832; enoyl-CoA hydratase/3-hydroxyacyl-CoA dehydrogenase: 131636678, 131637337.
27. (S)-3-Hydroxybutanoyl-CoA <=> Acetoacetyl-CoA. (S)-3-Hydroxybutanoyl-CoA + NAD+ <=> Acetoacetyl-CoA + NADH + H+ (R01975, EC 1.1.1.35). Catalysed by enoyl-CoA hydratase/3-hydroxyacyl-CoA dehydrogenase: 131636678, 131637337.
28. Acetoacetyl-CoA <=> Acetyl-CoA. 2 Acetyl-CoA <=> CoA + Acetoacetyl-CoA (R00238, EC 2.3.1.16, 2.3.1.9). Catalysed by acetyl-CoA C-acetyltransferase: 131617737, 131626326, 131661624; acetyl-CoA acyltransferase 1: 131595855, 131633430.

[Fatty acid biosynthesis, elongation (module M00083, complete in this genome)]
1. Acetyl-[acyl-carrier protein] + Malonyl-[acyl-carrier protein] <=> Acetoacetyl-[acp]. Acetyl-[acyl-carrier protein] + Malonyl-[acyl-carrier protein] <=> Acetoacetyl-[acp] + CO2 + Acyl-carrier protein (R04355, EC 2.3.1.179). Catalysed by 3-oxoacyl-[acyl-carrier-protein] synthase II: 131603053.
2. Acetoacetyl-[acp] <=> (3R)-3-Hydroxybutanoyl-[acyl-carrier protein]. (3R)-3-Hydroxybutanoyl-[acyl-carrier protein] + NADP+ <=> Acetoacetyl-[acp] + NADPH + H+ (R04533, EC 1.1.1.100). Catalysed by 3-oxoacyl-[acyl-carrier protein] reductase: 131629601, 131645867, 131655809.
3. (3R)-3-Hydroxybutanoyl-[acyl-carrier protein] <=> But-2-enoyl-[acyl-carrier protein]. Reaction R04428. No gene is listed for this step.
4. But-2-enoyl-[acyl-carrier protein] <=> Butyryl-[acp]. Butyryl-[acp] + NADP+ <=> But-2-enoyl-[acyl-carrier protein] + NADPH + H+ (R04430, EC 1.3.1.-). Catalysed by mitochondrial enoyl-[acyl-carrier protein] reductase / trans-2-enoyl-CoA reductase: 131621444, 131653864.
5. Butyryl-[acp] + Malonyl-[acyl-carrier protein] <=> 3-Oxohexanoyl-[acp]. Butyryl-[acp] + Malonyl-[acyl-carrier protein] <=> 3-Oxohexanoyl-[acp] + CO2 + Acyl-carrier protein (R04952, EC 2.3.1.179). Catalysed by 3-oxoacyl-[acyl-carrier-protein] synthase II: 131603053.
6. 3-Oxohexanoyl-[acp] <=> (3R)-3-Hydroxyhexanoyl-[acyl-carrier protein]. (3R)-3-Hydroxyhexanoyl-[acyl-carrier protein] + NADP+ <=> 3-Oxohexanoyl-[acp] + NADPH + H+ (R04953, EC 1.1.1.100). Catalysed by 3-oxoacyl-[acyl-carrier protein] reductase: 131629601, 131645867, 131655809.
7. (3R)-3-Hydroxyhexanoyl-[acyl-carrier protein] <=> trans-Hex-2-enoyl-[acp]. Reaction R04954. No gene is listed for this step.
8. trans-Hex-2-enoyl-[acp] <=> Hexanoyl-[acp]. Hexanoyl-[acp] + NADP+ <=> trans-Hex-2-enoyl-[acp] + NADPH + H+ (R04956, EC 1.3.1.-). Catalysed by mitochondrial enoyl-[acyl-carrier protein] reductase / trans-2-enoyl-CoA reductase: 131621444, 131653864.
9. Hexanoyl-[acp] + Malonyl-[acyl-carrier protein] <=> 3-Oxooctanoyl-[acp]. Hexanoyl-[acp] + Malonyl-[acyl-carrier protein] <=> 3-Oxooctanoyl-[acp] + CO2 + Acyl-carrier protein (R04957, EC 2.3.1.179). Catalysed by 3-oxoacyl-[acyl-carrier-protein] synthase II: 131603053.
10. 3-Oxooctanoyl-[acp] <=> (3R)-3-Hydroxyoctanoyl-[acyl-carrier protein]. (3R)-3-Hydroxyoctanoyl-[acyl-carrier protein] + NADP+ <=> 3-Oxooctanoyl-[acp] + NADPH + H+ (R04536, EC 1.1.1.100). Catalysed by 3-oxoacyl-[acyl-carrier protein] reductase: 131629601, 131645867, 131655809.
11. (3R)-3-Hydroxyoctanoyl-[acyl-carrier protein] <=> trans-Oct-2-enoyl-[acp]. Reaction R04537. No gene is listed for this step.
12. trans-Oct-2-enoyl-[acp] <=> Octanoyl-[acp]. Octanoyl-[acp] + NADP+ <=> trans-Oct-2-enoyl-[acp] + NADPH + H+ (R04959, EC 1.3.1.-). Catalysed by mitochondrial enoyl-[acyl-carrier protein] reductase / trans-2-enoyl-CoA reductase: 131621444, 131653864.
13. Octanoyl-[acp] + Malonyl-[acyl-carrier protein] <=> 3-Oxodecanoyl-[acp]. Octanoyl-[acp] + Malonyl-[acyl-carrier protein] <=> 3-Oxodecanoyl-[acp] + CO2 + Acyl-carrier protein (R04960, EC 2.3.1.179). Catalysed by 3-oxoacyl-[acyl-carrier-protein] synthase II: 131603053.
14. 3-Oxodecanoyl-[acp] <=> (3R)-3-Hydroxydecanoyl-[acyl-carrier protein]. (3R)-3-Hydroxydecanoyl-[acyl-carrier protein] + NADP+ <=> 3-Oxodecanoyl-[acp] + NADPH (R04534, EC 1.1.1.100). Catalysed by 3-oxoacyl-[acyl-carrier protein] reductase: 131629601, 131645867, 131655809.
15. (3R)-3-Hydroxydecanoyl-[acyl-carrier protein] <=> trans-Dec-2-enoyl-[acp]. Reaction R04535. No gene is listed for this step.
16. trans-Dec-2-enoyl-[acp] <=> Decanoyl-[acp]. Decanoyl-[acp] + NADP+ <=> trans-Dec-2-enoyl-[acp] + NADPH + H+ (R04962, EC 1.3.1.-). Catalysed by mitochondrial enoyl-[acyl-carrier protein] reductase / trans-2-enoyl-CoA reductase: 131621444, 131653864.
17. Decanoyl-[acp] + Malonyl-[acyl-carrier protein] <=> 3-Oxododecanoyl-[acp]. Decanoyl-[acp] + Malonyl-[acyl-carrier protein] <=> 3-Oxododecanoyl-[acp] + CO2 + Acyl-carrier protein (R04963, EC 2.3.1.179). Catalysed by 3-oxoacyl-[acyl-carrier-protein] synthase II: 131603053.
18. 3-Oxododecanoyl-[acp] <=> (3R)-3-Hydroxydodecanoyl-[acyl-carrier protein]. (3R)-3-Hydroxydodecanoyl-[acyl-carrier protein] + NADP+ <=> 3-Oxododecanoyl-[acp] + NADPH + H+ (R04964, EC 1.1.1.100). Catalysed by 3-oxoacyl-[acyl-carrier protein] reductase: 131629601, 131645867, 131655809.
19. (3R)-3-Hydroxydodecanoyl-[acyl-carrier protein] <=> trans-Dodec-2-enoyl-[acp]. Reaction R04965. No gene is listed for this step.
20. trans-Dodec-2-enoyl-[acp] <=> Dodecanoyl-[acyl-carrier protein]. Dodecanoyl-[acyl-carrier protein] + NADP+ <=> trans-Dodec-2-enoyl-[acp] + NADPH + H+ (R04725, EC 1.3.1.-). Catalysed by mitochondrial enoyl-[acyl-carrier protein] reductase / trans-2-enoyl-CoA reductase: 131621444, 131653864.
21. Dodecanoyl-[acyl-carrier protein] + Malonyl-[acyl-carrier protein] <=> 3-Oxotetradecanoyl-[acp]. Dodecanoyl-[acyl-carrier protein] + Malonyl-[acyl-carrier protein] <=> 3-Oxotetradecanoyl-[acp] + CO2 + Acyl-carrier protein (R04726, EC 2.3.1.179). Catalysed by 3-oxoacyl-[acyl-carrier-protein] synthase II: 131603053.
22. 3-Oxotetradecanoyl-[acp] <=> (3R)-3-Hydroxytetradecanoyl-[acyl-carrier protein]. (3R)-3-Hydroxytetradecanoyl-[acyl-carrier protein] + NADP+ <=> 3-Oxotetradecanoyl-[acp] + NADPH + H+ (R04566, EC 1.1.1.100). Catalysed by 3-oxoacyl-[acyl-carrier protein] reductase: 131629601, 131645867, 131655809.
23. (3R)-3-Hydroxytetradecanoyl-[acyl-carrier protein] <=> trans-Tetradec-2-enoyl-[acp]. Reaction R04568. No gene is listed for this step.
24. trans-Tetradec-2-enoyl-[acp] <=> Tetradecanoyl-[acp]. Tetradecanoyl-[acp] + NADP+ <=> trans-Tetradec-2-enoyl-[acp] + NADPH + H+ (R04967, EC 1.3.1.-). Catalysed by mitochondrial enoyl-[acyl-carrier protein] reductase / trans-2-enoyl-CoA reductase: 131621444, 131653864.
25. Tetradecanoyl-[acp] + Malonyl-[acyl-carrier protein] <=> 3-Oxohexadecanoyl-[acp]. Tetradecanoyl-[acp] + Malonyl-[acyl-carrier protein] <=> 3-Oxohexadecanoyl-[acp] + CO2 + Acyl-carrier protein (R04968, EC 2.3.1.179). Catalysed by 3-oxoacyl-[acyl-carrier-protein] synthase II: 131603053.
26. 3-Oxohexadecanoyl-[acp] <=> (3R)-3-Hydroxypalmitoyl-[acyl-carrier protein]. (3R)-3-Hydroxypalmitoyl-[acyl-carrier protein] + NADP+ <=> 3-Oxohexadecanoyl-[acp] + NADPH + H+ (R04543, EC 1.1.1.100). Catalysed by 3-oxoacyl-[acyl-carrier protein] reductase: 131629601, 131645867, 131655809.
27. (3R)-3-Hydroxypalmitoyl-[acyl-carrier protein] <=> trans-Hexadec-2-enoyl-[acp]. Reaction R04544. No gene is listed for this step.
28. trans-Hexadec-2-enoyl-[acp] <=> Hexadecanoyl-[acp]. Hexadecanoyl-[acp] + NADP+ <=> trans-Hexadec-2-enoyl-[acp] + NADPH + H+ (R04970, EC 1.3.1.-). Catalysed by mitochondrial enoyl-[acyl-carrier protein] reductase / trans-2-enoyl-CoA reductase: 131621444, 131653864.

[Jasmonic acid biosynthesis (module M00113, complete in this genome)]
1. (9Z,12Z,15Z)-Octadecatrienoic acid <=> 13(S)-HPOT. Reaction R07869. No gene is listed for this step.
2. 13(S)-HPOT <=> (9Z,15Z)-(13S)-12,13-Epoxyoctadeca-9,11,15-trienoic acid. 13(S)-HPOT <=> (9Z,15Z)-(13S)-12,13-Epoxyoctadeca-9,11,15-trienoic acid + H2O (R07863, EC 4.2.1.92). Catalysed by hydroperoxide dehydratase: 131596565, 131633863, 131634800, 131637120.
3. (9Z,15Z)-(13S)-12,13-Epoxyoctadeca-9,11,15-trienoic acid <=> (9S,13S,15Z)-12-Oxophyto-10,15-dienoate (R03402, EC 5.3.99.6). Catalysed by allene oxide cyclase: 131647383.
4. (9S,13S,15Z)-12-Oxophyto-10,15-dienoate <=> (9S,13S,15Z)-12-Oxo-10,11-dihydrophyto-15-enoate. (9S,13S,15Z)-12-Oxo-10,11-dihydrophyto-15-enoate + NADP+ <=> (9S,13S,15Z)-12-Oxophyto-10,15-dienoate + NADPH + H+ (R03401, EC 1.3.1.42). Catalysed by 12-oxophytodienoic acid reductase: 131596716, 131601712, 131652583, 131652585.
5. (9S,13S,15Z)-12-Oxo-10,11-dihydrophyto-15-enoate <=> OPC8-CoA. ATP + (9S,13S,15Z)-12-Oxo-10,11-dihydrophyto-15-enoate + CoA <=> AMP + Diphosphate + OPC8-CoA (R07887, EC 6.2.1.-). Catalysed by OPC-8:0 CoA ligase 1: 131636065.
6. OPC8-CoA <=> trans-2-Enoyl-OPC8-CoA. OPC8-CoA + FAD <=> trans-2-Enoyl-OPC8-CoA + FADH2 (R07888, EC 1.3.3.6). Catalysed by acyl-CoA oxidase: 131602354, 131603210, 131609381, 131629437, 131630971, 131632138, 131635350, 131637977, 131652357.
7. trans-2-Enoyl-OPC8-CoA => 3-Oxo-OPC8-CoA. 3-Hydroxy-OPC8-CoA <=> trans-2-Enoyl-OPC8-CoA + H2O (R07889, EC 4.2.1.17). Catalysed by enoyl-CoA hydratase/3-hydroxyacyl-CoA dehydrogenase: 131636678, 131637337. Alternatively: 3-Hydroxy-OPC8-CoA + NAD+ <=> 3-Oxo-OPC8-CoA + NADH + H+ (R07890, EC 1.1.1.211, 1.1.1.35). Catalysed by enoyl-CoA hydratase/3-hydroxyacyl-CoA dehydrogenase: 131636678, 131637337.
8. 3-Oxo-OPC8-CoA <=> OPC6-CoA. OPC6-CoA + Acetyl-CoA <=> CoA + 3-Oxo-OPC8-CoA (R07891, EC 2.3.1.16). Catalysed by acetyl-CoA acyltransferase 1: 131595855, 131633430.
9. OPC6-CoA <=> trans-2-Enoyl-OPC6-CoA. OPC6-CoA + FAD <=> trans-2-Enoyl-OPC6-CoA + FADH2 (R07892, EC 1.3.3.6). Catalysed by acyl-CoA oxidase: 131602354, 131603210, 131609381, 131629437, 131630971, 131632138, 131635350, 131637977, 131652357.
10. trans-2-Enoyl-OPC6-CoA => 3-Oxo-OPC6-CoA. 3-Hydroxy-OPC6-CoA <=> trans-2-Enoyl-OPC6-CoA + H2O (R07893, EC 4.2.1.17). Catalysed by enoyl-CoA hydratase/3-hydroxyacyl-CoA dehydrogenase: 131636678, 131637337. Alternatively: 3-Hydroxy-OPC6-CoA + NAD+ <=> 3-Oxo-OPC6-CoA + NADH + H+ (R07894, EC 1.1.1.211, 1.1.1.35). Catalysed by enoyl-CoA hydratase/3-hydroxyacyl-CoA dehydrogenase: 131636678, 131637337.
11. 3-Oxo-OPC6-CoA <=> OPC4-CoA. OPC4-CoA + Acetyl-CoA <=> CoA + 3-Oxo-OPC6-CoA (R07895, EC 2.3.1.16). Catalysed by acetyl-CoA acyltransferase 1: 131595855, 131633430.
12. OPC4-CoA <=> trans-2-Enoyl-OPC4-CoA. OPC4-CoA + FAD <=> trans-2-Enoyl-OPC4-CoA + FADH2 (R07896, EC 1.3.3.6). Catalysed by acyl-CoA oxidase: 131602354, 131603210, 131609381, 131629437, 131630971, 131632138, 131635350, 131637977, 131652357.
13. trans-2-Enoyl-OPC4-CoA => 3-Oxo-OPC4-CoA. 3-Hydroxy-OPC4-CoA <=> trans-2-Enoyl-OPC4-CoA + H2O (R07897, EC 4.2.1.17). Catalysed by enoyl-CoA hydratase/3-hydroxyacyl-CoA dehydrogenase: 131636678, 131637337. Alternatively: 3-Hydroxy-OPC4-CoA + NAD+ <=> 3-Oxo-OPC4-CoA + NADH + H+ (R07898, EC 1.1.1.211, 1.1.1.35). Catalysed by enoyl-CoA hydratase/3-hydroxyacyl-CoA dehydrogenase: 131636678, 131637337.
14. 3-Oxo-OPC4-CoA <=> (+)-7-Isojasmonic acid CoA. (+)-7-Isojasmonic acid CoA + Acetyl-CoA <=> CoA + 3-Oxo-OPC4-CoA (R07899, EC 2.3.1.16). Catalysed by acetyl-CoA acyltransferase 1: 131595855, 131633430.
15. (+)-7-Isojasmonic acid CoA <=> (+)-7-Isojasmonic acid. Reaction R07902. No gene is listed for this step.

[N-glycan precursor biosynthesis (module M00055, complete in this genome)]
1. Dolichyl phosphate <=> N-Acetyl-D-glucosaminyldiphosphodolichol. UDP-N-acetyl-alpha-D-glucosamine + Dolichyl phosphate <=> UMP + N-Acetyl-D-glucosaminyldiphosphodolichol (R05969, EC 2.7.8.15). Catalysed by UDP-N-acetylglucosamine--dolichyl-phosphate N-acetylglucosaminephosphotransferase: 131595564, 131595613.
2. N-Acetyl-D-glucosaminyldiphosphodolichol <=> N,N'-Chitobiosyldiphosphodolichol. UDP-N-acetyl-D-glucosamine + N-Acetyl-D-glucosaminyldiphosphodolichol <=> UDP + N,N'-Chitobiosyldiphosphodolichol (R05970, EC 2.4.1.141). Catalysed by beta-1,4-N-acetylglucosaminyltransferase: 131653102, 131654761; beta-1,4-N-acetylglucosaminyltransferase: 131648339, 131648350, 131651786, 131651796.
3. N,N'-Chitobiosyldiphosphodolichol <=> (GlcNAc)2 (Man)1 (PP-Dol)1. GDP-D-mannose + N,N'-Chitobiosyldiphosphodolichol <=> GDP + G00003 (R05972, EC 2.4.1.142). Catalysed by beta-1,4-mannosyltransferase: 131594614, 131625136.
4. (GlcNAc)2 (Man)1 (PP-Dol)1 <=> (GlcNAc)2 (Man)2 (PP-Dol)1. GDP-D-mannose + G00003 <=> GDP + G00004 (R05973, EC 2.4.1.132). Catalysed by alpha-1,3/alpha-1,6-mannosyltransferase: 131643450.
5. (GlcNAc)2 (Man)2 (PP-Dol)1 <=> (GlcNAc)2 (Man)3 (PP-Dol)1. GDP-D-mannose + G00004 <=> GDP + G00005 (R06238, EC 2.4.1.257). Catalysed by alpha-1,3/alpha-1,6-mannosyltransferase: 131643450.
6. (GlcNAc)2 (Man)3 (PP-Dol)1 <=> (GlcNAc)2 (Man)4 (PP-Dol)1. G00005 + GDP-D-mannose <=> G10526 + GDP (R06127, EC 2.4.1.131). Catalysed by alpha-1,2-mannosyltransferase: 131616535.
7. (GlcNAc)2 (Man)4 (PP-Dol)1 <=> (GlcNAc)2 (Man)5 (PP-Dol)1. G10526 + GDP-D-mannose <=> G00006 + GDP (R06128, EC 2.4.1.131). Catalysed by alpha-1,2-mannosyltransferase: 131616535.
8. (GlcNAc)2 (Man)5 (PP-Dol)1 <=> (GlcNAc)2 (Man)6 (PP-Dol)1. Dolichyl phosphate D-mannose + G00006 <=> Dolichyl phosphate + G10595 (R06258, EC 2.4.1.258). Catalysed by alpha-1,3-mannosyltransferase: 131610839.
9. (GlcNAc)2 (Man)6 (PP-Dol)1 <=> (GlcNAc)2 (Man)7 (PP-Dol)1. Dolichyl phosphate D-mannose + G10595 <=> Dolichyl phosphate + G10596 (R06259, EC 2.4.1.259). Catalysed by alpha-1,2-mannosyltransferase: 131653425.
10. (GlcNAc)2 (Man)7 (PP-Dol)1 <=> (GlcNAc)2 (Man)8 (PP-Dol)1. Dolichyl phosphate D-mannose + G10596 <=> Dolichyl phosphate + G10597 (R06260, EC 2.4.1.260). Catalysed by alpha-1,6-mannosyltransferase: 131616108.
11. (GlcNAc)2 (Man)8 (PP-Dol)1 <=> (GlcNAc)2 (Man)9 (PP-Dol)1. Dolichyl phosphate D-mannose + G10597 <=> Dolichyl phosphate + G00007 (R06261, EC 2.4.1.261). Catalysed by alpha-1,2-mannosyltransferase: 131653425.
12. From the substrate of step 1: Dolichyl phosphate <=> Dolichyl beta-D-glucosyl phosphate. UDP-glucose + Dolichyl phosphate <=> UDP + Dolichyl beta-D-glucosyl phosphate (R01005, EC 2.4.1.117). Catalysed by dolichyl-phosphate beta-glucosyltransferase: 131640697, 131642879.
13. Dolichyl beta-D-glucosyl phosphate + (GlcNAc)2 (Man)9 (PP-Dol)1 <=> (Glc)1 (GlcNAc)2 (Man)9 (PP-Dol)1. Dolichyl D-glucosyl phosphate + G00007 <=> Dolichyl phosphate + G10598 (R06262, EC 2.4.1.267). Catalysed by alpha-1,3-glucosyltransferase: 131624337, 131652931.
14. (Glc)1 (GlcNAc)2 (Man)9 (PP-Dol)1 <=> (Glc)2 (GlcNAc)2 (Man)9 (PP-Dol)1. Dolichyl D-glucosyl phosphate + G10598 <=> Dolichyl phosphate + G10599 (R06263, EC 2.4.1.265). Catalysed by alpha-1,3-glucosyltransferase: 131603530.
15. (Glc)2 (GlcNAc)2 (Man)9 (PP-Dol)1 <=> (Glc)3 (GlcNAc)2 (Man)9 (PP-Dol)1. Dolichyl D-glucosyl phosphate + G10599 <=> Dolichyl phosphate + G00008 (R06264, EC 2.4.1.256). Catalysed by alpha-1,2-glucosyltransferase: 131634483.

[Monolignol biosynthesis, phenylalanine/tyrosine => monolignol (module M00039, complete in this genome)]
1. L-Phenylalanine <=> trans-Cinnamate. L-Phenylalanine <=> trans-Cinnamate + Ammonia (R00697, EC 4.3.1.24). Catalysed by phenylalanine ammonia-lyase: 131598457, 131610247, 131610248, 131610251, 131610252, 131610845, 131610846, 131610847, 131610848, 131615625, 131643745, 131644608.
2. trans-Cinnamate <=> 4-Coumarate. trans-Cinnamate + [Reduced NADPH---hemoprotein reductase] + Oxygen <=> 4-Coumarate + [Oxidized NADPH---hemoprotein reductase] + H2O (R02253, EC 1.14.14.91). Catalysed by trans-cinnamate 4-monooxygenase: 131609836, 131620831.
3. New starting compound: L-Tyrosine <=> 4-Coumarate. Reaction R00737. No gene is listed for this step.
4. 4-Coumarate <=> p-Coumaroyl-CoA. ATP + 4-Coumarate + CoA <=> AMP + Diphosphate + p-Coumaroyl-CoA (R01616, EC 6.2.1.12). Catalysed by 4-coumarate--CoA ligase: 131601042, 131607182, 131609069, 131621448, 131623964, 131628355, 131637055, 131638797, 131652548, 131653860, 131654001, 131658741, 131662073.
5. p-Coumaroyl-CoA <=> 4-Hydroxycinnamyl aldehyde. 4-Hydroxycinnamyl aldehyde + CoA + NADP+ <=> p-Coumaroyl-CoA + NADPH + H+ (R01615, EC 1.2.1.44). Catalysed by cinnamoyl-CoA reductase: 131606100, 131633051, 131654035.
6. 4-Hydroxycinnamyl aldehyde <=> 4-Coumaryl alcohol. 4-Hydroxycinnamyl aldehyde + NADPH + H+ <=> 4-Coumaryl alcohol + NADP+ (R07437, EC 1.1.1.195). Catalysed by cinnamyl-alcohol dehydrogenase: 131594223, 131602820, 131607588, 131624864, 131643341; cinnamyl-alcohol dehydrogenase: 131595323, 131603085, 131603087, 131638234, 131638240.
7. From the product of step 4: p-Coumaroyl-CoA <=> 4-Coumaroylshikimate. p-Coumaroyl-CoA + Shikimate <=> CoA + 4-Coumaroylshikimate (R02416, EC 2.3.1.133). Catalysed by shikimate O-hydroxycinnamoyltransferase: 131596169, 131596182, 131596183, 131601101, 131606643, 131606654, 131606698, 131609939, 131612291, 131612292, 131612307, 131612308, 131625618, 131625620, 131625624, 131628424, 131628425, 131628428, 131635683, 131635684, 131641783, 131641914, 131642417, 131642418, 131649447, 131650441, 131654007, 131656710, 131656713, 131656714, 131656723, 131656730, 131656735, 131656736, 131659059, 131662458, 131662460.
8. 4-Coumaroylshikimate <=> 5-O-Caffeoylshikimic acid. 4-Coumaroylshikimate + [Reduced NADPH---hemoprotein reductase] + Oxygen <=> 5-O-Caffeoylshikimic acid + [Oxidized NADPH---hemoprotein reductase] + H2O (R06582, EC 1.14.14.96). Catalysed by 5-O-(4-coumaroyl)-D-quinate 3'-monooxygenase: 131609986, 131622232.
9. 5-O-Caffeoylshikimic acid <=> Caffeoyl-CoA. 5-O-Caffeoylshikimic acid + CoA <=> Caffeoyl-CoA + Shikimate (R07433, EC 2.3.1.133). Catalysed by shikimate O-hydroxycinnamoyltransferase: 131596169, 131596182, 131596183, 131601101, 131606643, 131606654, 131606698, 131609939, 131612291, 131612292, 131612307, 131612308, 131625618, 131625620, 131625624, 131628424, 131628425, 131628428, 131635683, 131635684, 131641783, 131641914, 131642417, 131642418, 131649447, 131650441, 131654007, 131656710, 131656713, 131656714, 131656723, 131656730, 131656735, 131656736, 131659059, 131662458, 131662460.
10. Caffeoyl-CoA <=> Feruloyl-CoA. S-Adenosyl-L-methionine + Caffeoyl-CoA <=> S-Adenosyl-L-homocysteine + Feruloyl-CoA (R01942, EC 2.1.1.104). Catalysed by caffeoyl-CoA O-methyltransferase: 131598665, 131603783, 131607412, 131607526, 131607555, 131607568, 131607603, 131607734, 131618201, 131636804, 131639364, 131639373, 131639385, 131639394, 131639405, 131639422, 131639444, 131639454.
11. Feruloyl-CoA <=> Coniferyl aldehyde. Coniferyl aldehyde + CoA + NADP+ <=> Feruloyl-CoA + NADPH + H+ (R02193, EC 1.2.1.44). Catalysed by cinnamoyl-CoA reductase: 131606100, 131633051, 131654035.
12. Coniferyl aldehyde <=> Coniferyl alcohol. Coniferyl alcohol + NADP+ <=> Coniferyl aldehyde + NADPH + H+ (R02593, EC 1.1.1.195). Catalysed by cinnamyl-alcohol dehydrogenase: 131594223, 131602820, 131607588, 131624864, 131643341; cinnamyl-alcohol dehydrogenase: 131595323, 131603085, 131603087, 131638234, 131638240.
13. From the product of step 11: Coniferyl aldehyde <=> 5-Hydroxyconiferaldehyde. Coniferyl aldehyde + NADPH + H+ + Oxygen <=> 5-Hydroxyconiferaldehyde + NADP+ + H2O (R06572, EC 1.14.13.-). Catalysed by ferulate-5-hydroxylase: 131607098, 131640564, 131652033.
14. 5-Hydroxyconiferaldehyde <=> Sinapoyl aldehyde. 5-Hydroxyconiferaldehyde + S-Adenosyl-L-methionine <=> Sinapoyl aldehyde + S-Adenosyl-L-homocysteine (R06576, EC 2.1.1.68). Catalysed by caffeic acid 3-O-methyltransferase / acetylserotonin O-methyltransferase / flavone 3'-O-methyltransferase: 131610788, 131615633, 131645931, 131645933, 131645955, 131650899, 131661230.
15. Sinapoyl aldehyde <=> Sinapyl alcohol. Sinapyl alcohol + NADP+ <=> Sinapoyl aldehyde + NADPH + H+ (R03918, EC 1.1.1.195). Catalysed by cinnamyl-alcohol dehydrogenase: 131594223, 131602820, 131607588, 131624864, 131643341; cinnamyl-alcohol dehydrogenase: 131595323, 131603085, 131603087, 131638234, 131638240.

[Citrate cycle (TCA cycle, Krebs cycle) (module M00009, complete in this genome)]
1. Acetyl-CoA + Oxaloacetate <=> Citrate. Citrate + CoA <=> Acetyl-CoA + H2O + Oxaloacetate (R00351, EC 2.3.3.1). Catalysed by citrate synthase: 131594952, 131630847, 131662448, 131662451.
2. Citrate <=> Isocitrate. Citrate <=> cis-Aconitate + H2O (R01325, EC 4.2.1.3). Catalysed by aconitate hydratase: 131601759, 131629066, 131639026, 131652005. Then: Isocitrate <=> cis-Aconitate + H2O (R01900, EC 4.2.1.3). Catalysed by aconitate hydratase: 131601759, 131629066, 131639026, 131652005. Alternatively: Citrate <=> Isocitrate (R01324, EC 4.2.1.3). Catalysed by aconitate hydratase: 131601759, 131629066, 131639026, 131652005.
3. Isocitrate <=> 2-Oxoglutarate. Isocitrate + NADP+ <=> Oxalosuccinate + NADPH + H+ (R01899, EC 1.1.1.42). Catalysed by isocitrate dehydrogenase: 131620897, 131637774, 131642534, 131652713, 131652719. Then: Oxalosuccinate <=> 2-Oxoglutarate + CO2 (R00268, EC 1.1.1.42). Catalysed by isocitrate dehydrogenase: 131620897, 131637774, 131642534, 131652713, 131652719. Alternatively: Isocitrate + NADP+ <=> 2-Oxoglutarate + CO2 + NADPH + H+ (R00267, EC 1.1.1.42). Catalysed by isocitrate dehydrogenase: 131620897, 131637774, 131642534, 131652713, 131652719. Alternatively: Isocitrate + NAD+ <=> 2-Oxoglutarate + CO2 + NADH + H+ (R00709, EC 1.1.1.41). Catalysed by isocitrate dehydrogenase (NAD+): 131641175, 131644609, 131651974, 131660878.
4. 2-Oxoglutarate + Enzyme N6-(lipoyl)lysine => [Dihydrolipoyllysine-residue succinyltransferase] S-succinyldihydrolipoyllysine. 2-Oxoglutarate + Thiamin diphosphate <=> 3-Carboxy-1-hydroxypropyl-ThPP + CO2 (R00621, EC 1.2.4.2). Catalysed by 2-oxoglutarate dehydrogenase E1 component: 131609005, 131635809, 131649122. Then: 3-Carboxy-1-hydroxypropyl-ThPP + Enzyme N6-(lipoyl)lysine <=> [Dihydrolipoyllysine-residue succinyltransferase] S-succinyldihydrolipoyllysine + Thiamin diphosphate (R03316, EC 1.2.4.2). Catalysed by 2-oxoglutarate dehydrogenase E1 component: 131609005, 131635809, 131649122. Alternatively: 2-Oxoglutarate + Enzyme N6-(lipoyl)lysine <=> [Dihydrolipoyllysine-residue succinyltransferase] S-succinyldihydrolipoyllysine + CO2 (R01700, EC 1.2.4.2). Catalysed by 2-oxoglutarate dehydrogenase E1 component: 131609005, 131635809, 131649122.
5. [Dihydrolipoyllysine-residue succinyltransferase] S-succinyldihydrolipoyllysine => Succinyl-CoA + Enzyme N6-(dihydrolipoyl)lysine. Succinyl-CoA + Enzyme N6-(dihydrolipoyl)lysine <=> CoA + [Dihydrolipoyllysine-residue succinyltransferase] S-succinyldihydrolipoyllysine (R02570, EC 2.3.1.61). Catalysed by 2-oxoglutarate dehydrogenase E2 component (dihydrolipoamide succinyltransferase): 131615793.
6. Enzyme N6-(dihydrolipoyl)lysine <=> Enzyme N6-(lipoyl)lysine. Enzyme N6-(dihydrolipoyl)lysine + NAD+ <=> Enzyme N6-(lipoyl)lysine + NADH + H+ (R07618, EC 1.8.1.4). Catalysed by dihydrolipoyl dehydrogenase: 131595267, 131630643, 131631046.
7. Succinyl-CoA <=> Succinate. GTP + Succinate + CoA <=> GDP + Orthophosphate + Succinyl-CoA (R00432, EC 6.2.1.4). Catalysed by succinyl-CoA synthetase alpha subunit: 131653319; succinyl-CoA synthetase beta subunit: 131632383. Alternatively: ITP + Succinate + CoA <=> IDP + Orthophosphate + Succinyl-CoA (R00727, EC 6.2.1.4). Catalysed by succinyl-CoA synthetase alpha subunit: 131653319; succinyl-CoA synthetase beta subunit: 131632383.
